folate transformations I in Akkermansia muciniphila
Subsystem of YL44 (AGStecher/OMM12-Resource), a genome-scale metabolic model of Akkermansia muciniphila. It holds 8 reactions and 5 genes.

1. 5-Methyltetrahydrofolate:L-homocysteine S-methyltransferase, EC 2.1.1.13
   Homocysteine + 5-Methyltetrahydrofolate → L-Methionine + Tetrahydrofolate  (cytosol)
   Genes: QQR34041_1

2. Formate:tetrahydrofolate ligase (ADP-forming), EC 6.3.4.3
   ATP + Formate + Tetrahydrofolate → Phosphate + ADP + 10-Formyltetrahydrofolate  (cytosol)
   Genes: QQR33950_1

3. 5,10-Methenyltetrahydrofolate 5-hydrolase(decyclizing), EC 3.5.4.9
   H2O + 5-10-Methenyltetrahydrofolate ⇌ H+ + 10-Formyltetrahydrofolate  (cytosol)
   Genes: QQR33715_1

4. 5,10-Methylenetetrahydrofolate:glycine hydroxymethyltransferase, EC 2.1.2.1
   H2O + Glycine + 5-10-Methylenetetrahydrofolate ⇌ L-Serine + Tetrahydrofolate  (cytosol)
   Genes: QQR33703_1

5. 5,10-methylenetetrahydromethanopterin:glycine hydroxymethyltransferase, EC 2.1.2.1
   L-Serine + H4MPT → H2O + Glycine + 5,10-Methylenetetrahydromethanopterin  (cytosol)
   Genes: QQR33703_1 Closed in the default model.

6. 5,10-methylenetetrahydrofolate:NADP+ oxidoreductase, EC 1.5.1.5
   NADP + 5-10-Methylenetetrahydrofolate ⇌ NADPH + 5-10-Methenyltetrahydrofolate  (cytosol)
   Genes: QQR33715_1

7. 5-Formyltetrahydrofolate cyclo-ligase (ADP-forming), EC 6.3.3.2
   ATP + 5-Formyltetrahydrofolate → Phosphate + ADP + 5-10-Methenyltetrahydrofolate  (cytosol)

8. 5-methyltetrahydropteroyltri-L-glutamate:L-selenohomocysteine Se-methyltransferase, EC 2.1.1.14
   5-Methyltetrahydropteroyltri-L-glutamate + Selenohomocysteine ⇌ Tetrahydropteroyltri-L-glutamate + Selenomethionine  (cytosol)
   Genes: QQR32709_1 or QQR34041_1

Genes: QQR33950_1, QQR33703_1, QQR34041_1, QQR33715_1, QQR32709_1